Organism: Rattus norvegicus
Category: Metabolic

Summary
A triglyceride (TG, triacylglycerol, TAG, or triacylglyceride) is an ester derived from glycerol and three fatty acids. Triglycerides are the main constituents of body fat in humans and other animals, as well as vegetable fat. They are also present in the blood to enable the bidirectional transference of adipose fat and blood glucose from the liver, and are a major component of human skin oils (Wikipedia). De novo biosynthesis of triglycerides is also known as the phosphatidic acid pathway, and it is mainly associated with the liver and adipose tissue. All membrane-localized enzymes are coloured dark green in the image. First, dihydroxyacetone phosphate (or glycerone phosphate) from glycolysis is used by the cytosolic enzyme glycerol-3-phosphate dehydrogenase [NAD(+)] to synthesize sn-glycerol 3-phosphate. Second, the mitochondrial outer membrane enzyme glycerol-3-phosphate acyltransferase esterifies an acyl-group to the sn-1 position of sn-glycerol 3-phosphate to form 1-acyl-sn-glycerol 3-phosphate (lysophosphatidic acid or LPA). The next three steps are localized to the endoplasmic reticulum membrane. The enzyme 1-acyl-sn-glycerol-3-phosphate acyltransferase converts LPA into phosphatidic acid (1,2-diacyl-sn-glycerol 3-phosphate) by esterifying an acyl-group to the sn-2 position of the glycerol backbone. Next, magnesium-dependent phosphatidate phosphatase catalyzes the conversion of phosphatidic acid into diacylglycerol. Last, the enzyme diacylglycerol O-acyltransferase synthesizes triacylglycerol from diacylglycerol and a fatty acyl-CoA.

Reactions and transport
1. NADH + Dihydroxyacetone phosphate + Hydrogen Ion => NAD + Glycerol 3-phosphate; catalyst: Glycerol-3-phosphate dehydrogenase [NAD(+)], cytoplasmic (Gpd1l)
2. Palmityl-CoA + Glycerol 3-phosphate => Coenzyme A + LPA(16:0/0:0); catalyst: Glycerol-3-phosphate acyltransferase 2, mitochondrial (Gpat2)
3. Transport: LPA(16:0/0:0) [Mitochondrial Outer Membrane] => LPA(16:0/0:0) [Endoplasmic Reticulum Membrane]
4. LPA(16:0/0:0) + cis-Vaccenoyl-CoA => Coenzyme A + PA(16:0/18:1(11Z)); catalyst: 1-acylglycerol-3-phosphate O-acyltransferase 1
5. Water + PA(16:0/18:1(11Z)) => DG(16:0/18:1(11Z)/0:0) + Phosphate; catalyst: Lipin 2
6. DG(16:0/18:1(11Z)/0:0) + Dihomo-gamma-Linolenoyl-CoA => Coenzyme A + TG(16:0/18:1(11Z)/20:3(8Z,11Z,14Z)); catalyst: Diacylglycerol O-acyltransferase (Dgat1)

Linked pathways
Glycolysis via Dihydroxyacetone phosphate

Proteins
Glycerol-3-phosphate dehydrogenase [NAD(+)] (Gpd1l, D3ZAP9); Glycerol-3-phosphate acyltransferase 2, mitochondrial (Gpat2, D3ZI76); 1-acylglycerol-3-phosphate O-acyltransferase 1; Lipin 2; Diacylglycerol O-acyltransferase 1 (Dgat1, Q9ERM3)

Metabolites
Coenzyme A; DG(16:0/18:1(11Z)/0:0); Dihomo-gamma-Linolenoyl-CoA; Dihydroxyacetone phosphate; Glycerol 3-phosphate; Hydrogen Ion; LPA(16:0/0:0); NAD; NADH; PA(16:0/18:1(11Z)); Palmityl-CoA; Phosphate; TG(16:0/18:1(11Z)/20:3(8Z,11Z,14Z)); Water; cis-Vaccenoyl-CoA

Pathway: De Novo Triacylglycerol Biosynthesis TG(16:0/18:1(11Z)/20:3(8Z,11Z,14Z)) (SMP0089219, PW090239)